Heme synthesis in Escherichia coli 2866350
Subsystem of AGORA2 Escherichia coli 2866350, a genome-scale metabolic model of Escherichia coli 2866350, version 2.01. It holds 9 reactions and 10 genes.

1. Ferrochelatase, Cytosol
   Fe2+ + Protoporphyrin -> 2 H+ + Protoheme  (cytosol)
   Genes: EC2866350_RS03860
   MetaNetX MNXR70157

2. Heme O synthase, EC 2.5.1.-
   Farnesyl diphosphate + H2O + Protoheme -> Heme O + Diphosphate  (cytosol)
   Genes: EC2866350_RS03620
   MetaNetX MNXR83103

3. glutamate-1-semialdehyde aminotransferase, EC 5.4.3.8
   L-Glutamate 1-semialdehyde <-> 5-Amino-4-oxopentanoate  (cytosol)
   Genes: EC2866350_RS02185
   MetaNetX MNXR2422

4. Porphobilinogen Synthase, EC 4.2.1.24
   2 5-Amino-4-oxopentanoate -> 2 H2O + H+ + Porphobilinogen  (cytosol)
   Genes: EC2866350_RS03315
   Rhea 24067; KEGG R00036; MetaNetX MNXR103095

5. Hydroxymethylbilane Synthase, EC 2.5.1.61, 4.3.1.8
   H2O + 4 Porphobilinogen -> Hydroxymethylbilane + 4 Ammonium  (cytosol)
   Genes: EC2866350_RS22370
   Rhea 13188; KEGG R00084; MetaNetX MNXR100658

6. Uroporphyrinogen-Iii Synthase, EC 4.2.1.75
   Hydroxymethylbilane -> H2O + Uroporphyrinogen III  (cytosol)
   Genes: EC2866350_RS22365 or (EC2866350_RS03160 or WP_001275861.1)
   KEGG R03165; MetaNetX MNXR105139

7. Uroporphyrinogen Decarboxylase (Uroporphyrinogen Iii), EC 4.1.1.37
   4 H+ + Uroporphyrinogen III -> 4 CO2 + Coproporphyrinogen III  (cytosol)
   Genes: EC2866350_RS23380
   KEGG R03197; MetaNetX MNXR105140

8. Coproporphyrinogen Oxidase (O2 Required), EC 1.3.3.3
   Coproporphyrinogen III + 2 H+ + O2 -> 2 CO2 + 2 H2O + Protoporphyrinogen IX  (cytosol)
   Genes: EC2866350_RS14600
   Rhea 18260; KEGG R03220; MetaNetX MNXR96880

9. uroporphyrinogen decarboxylase (uroporphyrinogen I), EC 4.1.1.37
   UroporphyrinogenI + 4 H+ -> 4 CO2 + Coproporphyrinogen I  (cytosol)
   Genes: EC2866350_RS23380
   MetaNetX MNXR5289